output_orthofinder_from_IAI1 (PaulineGHG/aucomana): photorespiration
Organism: an organism or community that the file does not name
4 reactions and 7 genes.

reaction | equation | compartment | EC | gene rule | PMID
glycerate kinase I | D-glycerate + ATP => H+ + 3-phospho-D-glycerate + ADP | cytosol | - | (EC042_0557) or (EC042_3414) | -
serine hydroxymethyltransferase | L-serine + a tetrahydrofolate <=> a 5,10-methylenetetrahydrofolate + glycine + H2O | cytosol | - | EC042_2755 | -
aminomethyltransferase, tetrahydrofolate-dependent | glycine + a tetrahydrofolate + NAD+ <=> a 5,10-methylenetetrahydrofolate + ammonium + CO2 + NADH | cytosol | - | (EC042_3114) or (EC042_3116) | -
phosphoglycolate phosphatase | H2O + 2-phosphoglycolate => glycolate + phosphate | cytosol | - | (EC042_3646) or (EC042_1892) | -

Genes: EC042_3114, EC042_3116, EC042_0557, EC042_3414, EC042_2755, EC042_3646, EC042_1892